A KEGG organism pathway
Organism: Pyrobaculum arsenaticum (Prokaryotes > Archaea > Thermoproteota > Pyrobaculum) (part 2 of 2)
Genes are placed on KEGG's reference pathway by orthology. The organism may not use every step.

Further reactions
- L-Aspartate 4-semialdehyde <=> (2S,4S)-4-Hydroxy-2,3,4,5-tetrahydrodipicolinate. L-Aspartate 4-semialdehyde + Pyruvate <=> (2S,4S)-4-Hydroxy-2,3,4,5-tetrahydrodipicolinate + H2O (R10147, EC 4.3.3.7). Catalysed by 4-hydroxy-tetrahydrodipicolinate synthase: Pars_0992.
- ADP-glucose <=> Amylose. ADP-glucose + Amylose <=> ADP + Amylose (R02421, EC 2.4.1.21). Catalysed by starch synthase: Pars_1878.
- Dihydroisopentenyldehydrorhodopin <=> Isopentenyldehydrorhodopin. Dihydroisopentenyldehydrorhodopin + Acceptor <=> Isopentenyldehydrorhodopin + Reduced acceptor (R12708, EC 1.3.99.37). Catalysed by 1-hydroxy-2-isopentenylcarotenoid 3,4-desaturase: Pars_0409.
- Dihydrobisanhydrobacterioruberin <=> Bisanhydrobacterioruberin. Dihydrobisanhydrobacterioruberin + Acceptor <=> Bisanhydrobacterioruberin + Reduced acceptor (R12709, EC 1.3.99.37). Catalysed by 1-hydroxy-2-isopentenylcarotenoid 3,4-desaturase: Pars_0409.
- D-Glucose 1-phosphate <=> dTDP-glucose. dTTP + D-Glucose 1-phosphate <=> Diphosphate + dTDP-glucose (R02328, EC 2.7.7.24). Catalysed by glucose-1-phosphate thymidylyltransferase: Pars_1777.
- dTDP-4-oxo-6-deoxy-D-glucose <=> dTDP-4-dehydro-beta-L-rhamnose (R06514, EC 5.1.3.13). Catalysed by dTDP-4-dehydrorhamnose 3,5-epimerase: Pars_0353.
- Prephenate <=> Phenylpyruvate. Prephenate <=> Phenylpyruvate + H2O + CO2 (R01373, EC 4.2.1.51). Catalysed by prephenate dehydratase: Pars_0111.
- Phenylpyruvate <=> L-Phenylalanine. L-Phenylalanine + 2-Oxoglutarate <=> Phenylpyruvate + L-Glutamate (R00694, EC 2.6.1.1, 2.6.1.9). Catalysed by aspartate aminotransferase: Pars_1904, Pars_2040; histidinol-phosphate aminotransferase: Pars_0120, Pars_0159.
- L-Arogenate <=> L-Phenylalanine. L-Arogenate <=> L-Phenylalanine + H2O + CO2 (R00691, EC 4.2.1.51). Catalysed by prephenate dehydratase: Pars_0111.
- Acetate <=> Acetyl-CoA. ATP + Acetate + CoA <=> AMP + Diphosphate + Acetyl-CoA (R00235, EC 6.2.1.1). Catalysed by acetyl-CoA synthetase: Pars_0948, Pars_1308.
- Propanoyl-CoA + Acetyl-CoA <=> 2-Methylacetoacetyl-CoA. Propanoyl-CoA + Acetyl-CoA <=> CoA + 2-Methylacetoacetyl-CoA (R00927, EC 2.3.1.16). Catalysed by acetyl-CoA acyltransferase: Pars_1071.
- cis-beta-D-Glucosyl-2-hydroxycinnamate <=> cis-2-Hydroxycinnamate. cis-beta-D-Glucosyl-2-hydroxycinnamate + H2O <=> cis-2-Hydroxycinnamate + D-Glucose (R04998, EC 3.2.1.21). Catalysed by beta-glucosidase: Pars_0741.
- Malonyl-CoA <=> Dodecanoyl-[acyl-carrier protein]. Malonyl-CoA + Acetyl-CoA <=> Dodecanoyl-[acyl-carrier protein] (R11671). Catalysed by 3-oxoacyl-[acyl-carrier protein] reductase: Pars_0047, Pars_2015, Pars_2207.
- L-Aspartate <=> Oxaloacetate. L-Aspartate + 2-Oxoglutarate <=> Oxaloacetate + L-Glutamate (R00355, EC 2.6.1.1). Catalysed by aspartate aminotransferase: Pars_1904, Pars_2040.
- Glycerone phosphate <=> sn-Glycerol 1-phosphate. sn-Glycerol 1-phosphate + NAD+ <=> Glycerone phosphate + NADH + H+ (R05679, EC 1.1.1.261). Catalysed by glycerol-1-phosphate dehydrogenase [NAD(P)+]: Pars_1827.
- sn-Glycerol 1-phosphate <=> 3-(O-Geranylgeranyl)-sn-glycerol 1-phosphate. Geranylgeranyl diphosphate + sn-Glycerol 1-phosphate <=> Diphosphate + 3-(O-Geranylgeranyl)-sn-glycerol 1-phosphate (R04158, EC 2.5.1.41). Catalysed by phosphoglycerol geranylgeranyltransferase: Pars_1793.
- 3-(O-Geranylgeranyl)-sn-glycerol 1-phosphate <=> 2,3-Bis-(O-geranylgeranyl)-sn-glycerol 1-phosphate. Geranylgeranyl diphosphate + 3-(O-Geranylgeranyl)-sn-glycerol 1-phosphate <=> Diphosphate + 2,3-Bis-(O-geranylgeranyl)-sn-glycerol 1-phosphate (R04520, EC 2.5.1.42). Catalysed by geranylgeranylglycerol-phosphate geranylgeranyltransferase: Pars_0740.
- 2,3-Bis-(O-geranylgeranyl)-sn-glycerol 1-phosphate <=> CDP-2,3-bis-(O-geranylgeranyl)-sn-glycerol. CTP + 2,3-Bis-(O-geranylgeranyl)-sn-glycerol 1-phosphate <=> Diphosphate + CDP-2,3-bis-(O-geranylgeranyl)-sn-glycerol (R08966, EC 2.7.7.67). Catalysed by CDP-2,3-bis-(O-geranylgeranyl)-sn-glycerol synthase: Pars_2316.
- Glycerone phosphate <=> sn-Glycerol 1-phosphate. sn-Glycerol 1-phosphate + NADP+ <=> Glycerone phosphate + NADPH + H+ (R05680, EC 1.1.1.261). Catalysed by glycerol-1-phosphate dehydrogenase [NAD(P)+]: Pars_1827.
- Pyruvate <=> Phosphoenolpyruvate. ATP + Pyruvate + H2O <=> AMP + Phosphoenolpyruvate + Orthophosphate (R00199, EC 2.7.9.2). Catalysed by pyruvate, water dikinase: Pars_0510, Pars_0511, Pars_0515, Pars_1445.
- Pyruvate <=> Phosphoenolpyruvate. ATP + Pyruvate <=> ADP + Phosphoenolpyruvate (R00200, EC 2.7.1.40). Catalysed by pyruvate kinase: Pars_0063.
- Pyruvate <=> Acetyl-CoA. Pyruvate + CoA + NAD+ <=> Acetyl-CoA + CO2 + NADH + H+ (R00209, EC 1.2.1.104). Catalysed by pyruvate dehydrogenase E1 component subunit alpha: Pars_1189; pyruvate dehydrogenase E1 component subunit beta: Pars_1188; pyruvate dehydrogenase E2 component (dihydrolipoyllysine-residue acetyltransferase): Pars_1187.
- Pyruvate <=> Acetyl-CoA. 2 Reduced ferredoxin + Acetyl-CoA + CO2 + 2 H+ <=> 2 Oxidized ferredoxin + Pyruvate + CoA (R01196, EC 1.2.7.1, 1.2.7.11). Catalysed by pyruvate ferredoxin oxidoreductase alpha subunit: Pars_0195, Pars_1706, Pars_2278; pyruvate ferredoxin oxidoreductase beta subunit: Pars_0196, Pars_1705, Pars_2277; pyruvate ferredoxin oxidoreductase delta subunit: Pars_0194, Pars_1707; pyruvate ferredoxin oxidoreductase gamma subunit: Pars_0193, Pars_1708, Pars_2279; 2-oxoglutarate/2-oxoacid ferredoxin oxidoreductase subunit alpha: Pars_0139, Pars_1250; 2-oxoglutarate/2-oxoacid ferredoxin oxidoreductase subunit beta: Pars_0138, Pars_1249.
- 4-Coumarate <=> 4-Hydroxystyrene. 4-Coumarate <=> 4-Hydroxystyrene + CO2 (R02952, EC 4.1.1.102). Catalysed by flavin prenyltransferase: Pars_0614.
- L-Tyrosine <=> 3-(4-Hydroxyphenyl)pyruvate. L-Tyrosine + 2-Oxoglutarate <=> 3-(4-Hydroxyphenyl)pyruvate + L-Glutamate (R00734, EC 2.6.1.1, 2.6.1.9). Catalysed by aspartate aminotransferase: Pars_1904, Pars_2040; histidinol-phosphate aminotransferase: Pars_0120, Pars_0159.
- 3-[(1-Carboxyvinyl)oxy]benzoate <=> 6-Amino-6-deoxyfutalosine. S-Adenosyl-L-methionine + 3-[(1-Carboxyvinyl)oxy]benzoate + H2O <=> 6-Amino-6-deoxyfutalosine + L-Methionine + HCO3- (R10667, EC 2.5.1.120). Catalysed by aminodeoxyfutalosine synthase: Pars_0220.
- Dehypoxanthine futalosine <=> Cyclic dehypoxanthine futalosine. Dehypoxanthine futalosine + S-Adenosyl-L-methionine <=> Cyclic dehypoxanthine futalosine + 5'-Deoxyadenosine + L-Methionine (R08588, EC 1.21.98.1). Catalysed by cyclic dehypoxanthinyl futalosine synthase: Pars_0217.
- Cyclic dehypoxanthine futalosine <=> 1,4-Dihydroxy-6-naphthoate. Cyclic dehypoxanthine futalosine <=> 1,4-Dihydroxy-6-naphthoate + Glycerone (R08589, EC 4.1.99.29). Catalysed by 5,8-dihydroxy-2-naphthoate synthase: Pars_0462.
- 2-Oxoglutarate <=> Succinyl-CoA. 2 Reduced ferredoxin + Succinyl-CoA + CO2 + 2 H+ <=> 2 Oxidized ferredoxin + 2-Oxoglutarate + CoA (R01197, EC 1.2.7.11, 1.2.7.3). Catalysed by 2-oxoglutarate/2-oxoacid ferredoxin oxidoreductase subunit alpha: Pars_0139, Pars_1250; 2-oxoglutarate/2-oxoacid ferredoxin oxidoreductase subunit beta: Pars_0138, Pars_1249.
- L-Glutamate <=> 2-Oxoglutarate. 2 L-Glutamate + NADP+ <=> L-Glutamine + 2-Oxoglutarate + NADPH + H+ (R00114, EC 1.4.1.13). Catalysed by glutamate synthase (NADPH) small chain: Pars_1365.
- Heme <=> Heme O. Heme + H2O + trans,trans-Farnesyl diphosphate <=> Heme O + Diphosphate (R07411, EC 2.5.1.141). Catalysed by heme o synthase: Pars_0590.
- 3-Phospho-D-glycerate <=> 3-Phospho-D-glyceroyl phosphate. ATP + 3-Phospho-D-glycerate <=> ADP + 3-Phospho-D-glyceroyl phosphate (R01512, EC 2.7.2.3). Catalysed by phosphoglycerate kinase: Pars_0744.
- 3-Phospho-D-glycerate <=> 3-Phosphonooxypyruvate. 3-Phospho-D-glycerate + NAD+ <=> 3-Phosphonooxypyruvate + NADH + H+ (R01513, EC 1.1.1.95). Catalysed by D-3-phosphoglycerate dehydrogenase / 2-oxoglutarate reductase: Pars_1736.
- L-Serine <=> Pyruvate. L-Serine <=> Pyruvate + Ammonia (R00220, EC 4.3.1.19). Catalysed by threonine dehydratase: Pars_1533.
- L-Serine <=> O-Phospho-L-serine. O-Phospho-L-serine + H2O <=> L-Serine + Orthophosphate (R00582, EC 3.1.3.3). Catalysed by phosphoserine phosphatase: Pars_2080.
- 2-(2'-Methylthio)ethylmalic acid <=> 3-(2'-Methylthio)ethylmalic acid (R08620, EC 4.2.1.170). Catalysed by 3-isopropylmalate/(R)-2-methylmalate dehydratase large subunit: Pars_2057.
- 2-Oxo-5-methylthiopentanoic acid <=> Homomethionine. 2-Oxo-5-methylthiopentanoic acid + L-Amino acid <=> Homomethionine + 2-Oxo acid (R08622, EC 2.6.1.-). Catalysed by branched-chain amino acid aminotransferase: Pars_1721.
- L-Homocysteine <=> L-Methionine. 5-Methyltetrahydropteroyltri-L-glutamate + L-Homocysteine <=> Tetrahydropteroyltri-L-glutamate + L-Methionine (R04405, EC 2.1.1.14). Catalysed by 5-methyltetrahydropteroyltriglutamate--homocysteine methyltransferase: Pars_1072.
- D-Glycerate <=> 2-Phospho-D-glycerate. D-Glycerate + ATP <=> 2-Phospho-D-glycerate + ADP (R08572, EC 2.7.1.165). Catalysed by glycerate 2-kinase: Pars_0472.
- 2-Phospho-D-glycerate <=> Phosphoenolpyruvate. 2-Phospho-D-glycerate <=> Phosphoenolpyruvate + H2O (R00658, EC 4.2.1.11). Catalysed by enolase 1/2/3: Pars_0056.
- 2-Phospho-D-glycerate <=> 3-Phospho-D-glycerate (R01518, EC 5.4.2.12). Catalysed by 2,3-bisphosphoglycerate-independent phosphoglycerate mutase: Pars_1540.
- Ammonia <=> Carbamoyl phosphate. ATP + Ammonia + HCO3- <=> ADP + Carbamoyl phosphate + H2O (R00150, EC 2.7.2.2). Catalysed by carbamate kinase: Pars_0659.
- Ammonia <=> L-Glutamine. L-Glutamine + H2O <=> L-Glutamate + Ammonia (R00256, EC 3.5.1.2, 6.3.5.5). Catalysed by carbamoyl-phosphate synthase large subunit: Pars_0144; carbamoyl-phosphate synthase small subunit: Pars_0143; phosphoribosylformylglycinamidine synthase subunit PurQ / glutaminase: Pars_2182.
- L-Proline <=> (S)-1-Pyrroline-5-carboxylate. L-Proline + NAD+ <=> (S)-1-Pyrroline-5-carboxylate + NADH + H+ (R01248, EC 1.5.1.2). Catalysed by pyrroline-5-carboxylate reductase: Pars_2117.
- L-Proline <=> (S)-1-Pyrroline-5-carboxylate. L-Proline + NADP+ <=> (S)-1-Pyrroline-5-carboxylate + NADPH + H+ (R01251, EC 1.5.1.2). Catalysed by pyrroline-5-carboxylate reductase: Pars_2117.
- ADP <=> ATP. ATP + H2O <=> ADP + Orthophosphate (R00086, EC 3.6.1.15). Catalysed by nucleoside-triphosphatase: Pars_1717.
- ADP <=> ATP. ATP + NDP <=> ADP + Nucleoside triphosphate (R00331, EC 2.7.4.6). Catalysed by nucleoside-diphosphate kinase: Pars_0653.
- S-Adenosylmethioninamine + Putrescine <=> Spermidine. S-Adenosylmethioninamine + Putrescine <=> 5'-Methylthioadenosine + Spermidine (R01920, EC 2.5.1.16). Catalysed by spermidine synthase: Pars_0284.
- 2-Polyprenyl-6-methoxy-1,4-benzoquinone <=> 2-Polyprenyl-3-methyl-6-methoxy-1,4-benzoquinone. 2-Polyprenyl-6-methoxy-1,4-benzoquinone + S-Adenosyl-L-methionine <=> 2-Polyprenyl-3-methyl-6-methoxy-1,4-benzoquinone + S-Adenosyl-L-homocysteine (R08774). Catalysed by demethylmenaquinone methyltransferase / 2-methoxy-6-polyprenyl-1,4-benzoquinol methylase: Pars_1549.
- D-Fructose 1,6-bisphosphate <=> Glycerone phosphate + D-Glyceraldehyde 3-phosphate (R01068, EC 4.1.2.13). Catalysed by fructose 1,6-bisphosphate aldolase/phosphatase: Pars_0141.
- D-Glyceraldehyde 3-phosphate <=> Glycerone phosphate (R01015, EC 5.3.1.1). Catalysed by triosephosphate isomerase (TIM): Pars_0622.
- D-Glyceraldehyde 3-phosphate <=> 3-Phospho-D-glyceroyl phosphate. D-Glyceraldehyde 3-phosphate + Orthophosphate + NAD+ <=> 3-Phospho-D-glyceroyl phosphate + NADH + H+ (R01061, EC 1.2.1.59). Catalysed by glyceraldehyde-3-phosphate dehydrogenase (NAD(P)+) (phosphorylating): Pars_0743.
- D-Glyceraldehyde 3-phosphate <=> 3-Phospho-D-glyceroyl phosphate. D-Glyceraldehyde 3-phosphate + Orthophosphate + NADP+ <=> 3-Phospho-D-glyceroyl phosphate + NADPH + H+ (R01063, EC 1.2.1.59). Catalysed by glyceraldehyde-3-phosphate dehydrogenase (NAD(P)+) (phosphorylating): Pars_0743.
- D-Ribose 5-phosphate <=> 5-Phospho-alpha-D-ribose 1-diphosphate. ATP + D-Ribose 5-phosphate <=> AMP + 5-Phospho-alpha-D-ribose 1-diphosphate (R01049, EC 2.7.6.1). Catalysed by ribose-phosphate pyrophosphokinase: Pars_1347.
- D-Ribose 5-phosphate <=> D-Ribulose 5-phosphate (R01056, EC 5.3.1.6). Catalysed by ribose 5-phosphate isomerase A: Pars_0187.
- D-Fructose 6-phosphate <=> D-Fructose 1,6-bisphosphate. D-Fructose 1,6-bisphosphate + H2O <=> D-Fructose 6-phosphate + Orthophosphate (R00762, EC 3.1.3.11). Catalysed by fructose 1,6-bisphosphate aldolase/phosphatase: Pars_0141.
- L-2-Aminoadipate <=> 2-Oxoadipate. L-2-Aminoadipate + 2-Oxoglutarate <=> 2-Oxoadipate + L-Glutamate (R01939, EC 2.6.1.39). Catalysed by 2-aminoadipate transaminase: Pars_0147, Pars_1532.
- Indole <=> L-Tryptophan. L-Serine + Indole <=> L-Tryptophan + H2O (R00674, EC 4.2.1.20). Catalysed by tryptophan synthase alpha chain: Pars_1422; tryptophan synthase beta chain: Pars_1418.
- S-Adenosyl-L-methionine <=> S-Adenosylmethioninamine. S-Adenosyl-L-methionine + H+ <=> S-Adenosylmethioninamine + CO2 (R00178, EC 4.1.1.50). Catalysed by S-adenosylmethionine decarboxylase: Pars_0617, Pars_0747.
- Agmatine <=> Putrescine. Agmatine + H2O <=> Putrescine + Urea (R01157, EC 3.5.3.11). Catalysed by agmatinase: Pars_1823.
- Prephenate <=> 3-(4-Hydroxyphenyl)pyruvate. Prephenate + NAD+ <=> 3-(4-Hydroxyphenyl)pyruvate + CO2 + NADH + H+ (R01728, EC 1.3.1.12). Catalysed by prephenate dehydrogenase: Pars_2024.
- Isocitrate <=> Oxalosuccinate. Isocitrate + NADP+ <=> Oxalosuccinate + NADPH + H+ (R01899, EC 1.1.1.42). Catalysed by isocitrate dehydrogenase: Pars_1842.
- Oxalosuccinate <=> 2-Oxoglutarate. Oxalosuccinate <=> 2-Oxoglutarate + CO2 (R00268, EC 1.1.1.42). Catalysed by isocitrate dehydrogenase: Pars_1842.
- (S)-Malate <=> Fumarate. (S)-Malate <=> Fumarate + H2O (R01082, EC 4.2.1.2). Catalysed by fumarate hydratase subunit alpha: Pars_0827; fumarate hydratase subunit beta: Pars_0828; fumarate hydratase, class II: Pars_0558.
- alpha-D-Glucose 6-phosphate <=> beta-D-Glucose 6-phosphate (R02739, EC 5.3.1.9). Catalysed by glucose/mannose-6-phosphate isomerase: Pars_2130.
- alpha-D-Glucose 6-phosphate <=> beta-D-Fructose 6-phosphate (R02740, EC 5.3.1.9). Catalysed by glucose/mannose-6-phosphate isomerase: Pars_2130.
- alpha-D-Glucose 6-phosphate <=> D-Fructose 6-phosphate (R13199, EC 5.3.1.9). Catalysed by glucose/mannose-6-phosphate isomerase: Pars_2130.
- D-Glucose 6-phosphate <=> D-Glucose. ATP + D-Glucose <=> ADP + D-Glucose 6-phosphate (R00299, EC 2.7.1.2). Catalysed by glucokinase: Pars_1872.
- D-Glucose 6-phosphate <=> D-Fructose 6-phosphate (R00771, EC 5.3.1.9). Catalysed by glucose/mannose-6-phosphate isomerase: Pars_2130.
- D-Glucose 6-phosphate <=> 1D-myo-Inositol 3-phosphate (R07324, EC 5.5.1.4). Catalysed by myo-inositol-1-phosphate synthase: Pars_0753.
- 1D-myo-Inositol 3-phosphate <=> myo-Inositol. 1D-myo-Inositol 3-phosphate + H2O <=> myo-Inositol + Orthophosphate (R01187, EC 3.1.3.25). Catalysed by myo-inositol-1(or 4)-monophosphatase: Pars_0514, Pars_1799.
- Starch <=> D-Glucose 1-phosphate. Starch + Orthophosphate <=> Amylose + D-Glucose 1-phosphate (R02111, EC 2.4.1.1). Catalysed by glycogen phosphorylase: Pars_1881; 4-alpha-glucanotransferase: Pars_0206.
- Starch <=> Maltose + Dextrin. Starch <=> Dextrin + Maltose (R02112, EC 3.2.1.1). Catalysed by alpha-amylase: Pars_1879.
- Maltodextrin <=> Maltose. Maltodextrin + H2O <=> Maltose (R11262, EC 3.2.1.1). Catalysed by alpha-amylase: Pars_1879.
- O-Succinyl-L-homoserine <=> Succinate + L-Cystathionine. O-Succinyl-L-homoserine + L-Cysteine <=> L-Cystathionine + Succinate (R03260, EC 2.5.1.48). Catalysed by cystathionine gamma-synthase: Pars_1485.
- Succinate <=> Succinyl-CoA. ATP + Succinate + CoA <=> ADP + Orthophosphate + Succinyl-CoA (R00405, EC 6.2.1.5). Catalysed by succinyl-CoA synthetase alpha subunit: Pars_1530; succinyl-CoA synthetase beta subunit: Pars_1529.
- Succinate <=> Fumarate. Quinone + Succinate <=> Hydroquinone + Fumarate (R02164, EC 1.3.5.1). Catalysed by succinate dehydrogenase flavoprotein subunit: Pars_2358; succinate dehydrogenase iron-sulfur subunit: Pars_2359; succinate dehydrogenase cytochrome b subunit: Pars_2360; succinate dehydrogenase subunit D: Pars_2361.
- L-Threonine <=> 2-Oxobutanoate. L-Threonine <=> 2-Oxobutanoate + Ammonia (R00996, EC 4.3.1.19). Catalysed by threonine dehydratase: Pars_1533.
- Penicillin <=> 6-Aminopenicillanate. Penicillin + H2O <=> Carboxylate + 6-Aminopenicillanate (R02170, EC 3.5.1.11). Catalysed by penicillin G amidase: Pars_1588.
- AMP <=> ADP. ATP + AMP <=> 2 ADP (R00127, EC 2.7.4.3). Catalysed by adenylate kinase: Pars_1327, Pars_1829; adenylate kinase: Pars_1341.
- Xanthosine 5'-phosphate <=> Xanthosine. Xanthosine 5'-phosphate + H2O <=> Xanthosine + Orthophosphate (R02719, EC 3.1.3.5). Catalysed by 5'/3'-nucleotidase: Pars_0988, Pars_1952.
- L-Asparagine <=> L-Aspartate. L-Asparagine + H2O <=> L-Aspartate + Ammonia (R00485, EC 3.5.1.1). Catalysed by L-asparaginase / beta-aspartyl-peptidase: Pars_1892.
- Sulfate <=> Adenylyl sulfate. ATP + Sulfate <=> Diphosphate + Adenylyl sulfate (R00529, EC 2.7.7.4). Catalysed by sulfate adenylyltransferase: Pars_1240.
- Ethanol <=> Acetaldehyde. Ethanol + NAD+ <=> Acetaldehyde + NADH + H+ (R00754, EC 1.1.1.1). Catalysed by alcohol dehydrogenase: Pars_0547; alcohol dehydrogenase, propanol-preferring: Pars_0547, Pars_0396.
- 5-Phosphoribosylamine <=> 5-Phospho-alpha-D-ribose 1-diphosphate. 5-Phosphoribosylamine + Diphosphate + L-Glutamate <=> L-Glutamine + 5-Phospho-alpha-D-ribose 1-diphosphate + H2O (R01072, EC 2.4.2.14). Catalysed by amidophosphoribosyltransferase: Pars_2177, Pars_2190.
- L-Leucine <=> 4-Methyl-2-oxopentanoate. L-Leucine + 2-Oxoglutarate <=> 4-Methyl-2-oxopentanoate + L-Glutamate (R01090, EC 2.6.1.42). Catalysed by branched-chain amino acid aminotransferase: Pars_1721.
- beta-D-Glucose <=> beta-D-Glucose 6-phosphate. ATP + beta-D-Glucose <=> ADP + beta-D-Glucose 6-phosphate (R01600, EC 2.7.1.2). Catalysed by glucokinase: Pars_1872.
- alpha-D-Glucose <=> alpha-D-Glucose 6-phosphate. ATP + alpha-D-Glucose <=> ADP + alpha-D-Glucose 6-phosphate (R01786, EC 2.7.1.2). Catalysed by glucokinase: Pars_1872.
- Prunasin <=> Mandelonitrile. Prunasin + H2O <=> Mandelonitrile + D-Glucose (R02558, EC 3.2.1.21). Catalysed by beta-glucosidase: Pars_0741.
- Prunasin <=> Amygdalin. Prunasin + D-Glucose <=> Amygdalin + H2O (R02985, EC 3.2.1.21). Catalysed by beta-glucosidase: Pars_0741.
- 5-Phosphoribosylamine <=> 5'-Phosphoribosylglycinamide. ATP + 5-Phosphoribosylamine + Glycine <=> ADP + Orthophosphate + 5'-Phosphoribosylglycinamide (R04144, EC 6.3.4.13). Catalysed by phosphoribosylamine---glycine ligase: Pars_2189.
- 5'-Phosphoribosylglycinamide <=> 5'-Phosphoribosyl-N-formylglycinamide. 10-Formyltetrahydrofolate + 5'-Phosphoribosylglycinamide <=> Tetrahydrofolate + 5'-Phosphoribosyl-N-formylglycinamide (R04325, EC 2.1.2.2). Catalysed by phosphoribosylglycinamide formyltransferase 1: Pars_2193.
- 5'-Phosphoribosyl-N-formylglycinamide <=> 2-(Formamido)-N1-(5'-phosphoribosyl)acetamidine. ATP + 5'-Phosphoribosyl-N-formylglycinamide + L-Glutamine + H2O <=> ADP + Orthophosphate + 2-(Formamido)-N1-(5'-phosphoribosyl)acetamidine + L-Glutamate (R04463, EC 6.3.5.3). Catalysed by phosphoribosylformylglycinamidine synthase subunit PurS: Pars_2183; phosphoribosylformylglycinamidine synthase subunit PurQ / glutaminase: Pars_2182; phosphoribosylformylglycinamidine synthase subunit PurL: Pars_2178.
- 2-(Formamido)-N1-(5'-phosphoribosyl)acetamidine <=> Aminoimidazole ribotide. ATP + 2-(Formamido)-N1-(5'-phosphoribosyl)acetamidine <=> ADP + Orthophosphate + Aminoimidazole ribotide (R04208, EC 6.3.3.1). Catalysed by phosphoribosylformylglycinamidine cyclo-ligase: Pars_2191.
- Aminoimidazole ribotide <=> 5-Carboxyamino-1-(5-phospho-D-ribosyl)imidazole. ATP + Aminoimidazole ribotide + HCO3- <=> ADP + Orthophosphate + 5-Carboxyamino-1-(5-phospho-D-ribosyl)imidazole (R07404, EC 6.3.4.18). Catalysed by 5-(carboxyamino)imidazole ribonucleotide synthase: Pars_2175.
- 5-Carboxyamino-1-(5-phospho-D-ribosyl)imidazole <=> 1-(5-Phospho-D-ribosyl)-5-amino-4-imidazolecarboxylate (R07405, EC 5.4.99.18). Catalysed by 5-(carboxyamino)imidazole ribonucleotide mutase: Pars_2174.
- 1-(5-Phospho-D-ribosyl)-5-amino-4-imidazolecarboxylate <=> 1-(5'-Phosphoribosyl)-5-amino-4-(N-succinocarboxamide)-imidazole. ATP + 1-(5-Phospho-D-ribosyl)-5-amino-4-imidazolecarboxylate + L-Aspartate <=> ADP + Orthophosphate + 1-(5'-Phosphoribosyl)-5-amino-4-(N-succinocarboxamide)-imidazole (R04591, EC 6.3.2.6). Catalysed by phosphoribosylaminoimidazole-succinocarboxamide synthase: Pars_2194.
- 1-(5'-Phosphoribosyl)-5-amino-4-(N-succinocarboxamide)-imidazole <=> 1-(5'-Phosphoribosyl)-5-amino-4-imidazolecarboxamide. 1-(5'-Phosphoribosyl)-5-amino-4-(N-succinocarboxamide)-imidazole <=> Fumarate + 1-(5'-Phosphoribosyl)-5-amino-4-imidazolecarboxamide (R04559, EC 4.3.2.2). Catalysed by adenylosuccinate lyase: Pars_0161.
- 1-(5'-Phosphoribosyl)-5-amino-4-imidazolecarboxamide <=> 1-(5'-Phosphoribosyl)-5-formamido-4-imidazolecarboxamide. Formate + ATP + 1-(5'-Phosphoribosyl)-5-amino-4-imidazolecarboxamide <=> ADP + Orthophosphate + 1-(5'-Phosphoribosyl)-5-formamido-4-imidazolecarboxamide (R06975, EC 6.3.4.23). Catalysed by 5-formaminoimidazole-4-carboxamide-1-(beta)-D-ribofuranosyl 5'-monophosphate synthetase: Pars_2262, Pars_2265.
- 2-Octaprenyl-6-methoxy-1,4-benzoquinone <=> 2-Octaprenyl-3-methyl-6-methoxy-1,4-benzoquinone. 2-Octaprenyl-6-methoxy-1,4-benzoquinone + S-Adenosyl-L-methionine <=> 2-Octaprenyl-3-methyl-6-methoxy-1,4-benzoquinone + S-Adenosyl-L-homocysteine (R04990). Catalysed by demethylmenaquinone methyltransferase / 2-methoxy-6-polyprenyl-1,4-benzoquinol methylase: Pars_1549.
- Sucrose <=> D-Fructose. Sucrose + H2O <=> D-Fructose + D-Glucose (R00801, EC 3.2.1.20). Catalysed by alpha-glucosidase: Pars_2044.
- UDP-glucose <=> alpha,alpha'-Trehalose 6-phosphate. UDP-glucose + alpha-D-Glucose 6-phosphate <=> UDP + alpha,alpha'-Trehalose 6-phosphate (R02737, EC 2.4.1.15). Catalysed by trehalose 6-phosphate synthase/phosphatase: Pars_0598.
- alpha,alpha'-Trehalose 6-phosphate <=> alpha,alpha-Trehalose. alpha,alpha'-Trehalose 6-phosphate + H2O <=> alpha,alpha-Trehalose + Orthophosphate (R02778, EC 3.1.3.12). Catalysed by trehalose 6-phosphate synthase/phosphatase: Pars_0598.

Other genes on the map
- Pars_1008: pyruvate phosphate dikinase [K01006; EC 2.7.9.1]
- Pars_0967: N2-acetyl-L-aminoadipate kinase / N-acetylglutamate kinase [K05828; EC 2.7.2.17, 2.7.2.19]
- Pars_0966: N-acetyl-gamma-glutamyl-phosphate reductase / N2-acetyl-L-aminoadipate semialdehyde dehydrogenase [K05829; EC 1.2.1.103, 1.2.1.106]
- Pars_1404: N2-acetyl-L-lysine aminotransferase apoenzyme / acetylornithine aminotransferase apoenzyme [K05830; EC 2.6.1.118, 2.6.1.124]

The pathway described above: Biosynthesis of secondary metabolites - Pyrobaculum arsenaticum
KEGG pathway pas01110

Modules complete in this genome
- Valine/isoleucine biosynthesis, pyruvate => valine / 2-oxobutanoate => isoleucine (M00019)
- Shikimate pathway, phosphoenolpyruvate + erythrose-4P => chorismate (M00022)
- Tryptophan biosynthesis, chorismate => tryptophan (M00023)
- C10-C20 isoprenoid biosynthesis, bacteria (M00364)
- C10-C20 isoprenoid biosynthesis, archaea (M00365)
- Histidine biosynthesis, PRPP => histidine (M00026)
- Threonine biosynthesis, aspartate => homoserine => threonine (M00018)
- Leucine biosynthesis, 2-oxoisovalerate => 2-oxoisocaproate (M00432)
- C5 isoprenoid biosynthesis, mevalonate pathway, archaea (M00849)
